Valine, leucine and isoleucine biosynthesis in Tardibacter chloracetimidivorans
Subsystem of 1921510.0 (lanl/friendlyNets), a genome-scale metabolic model of Tardibacter chloracetimidivorans. It holds 11 reactions and 12 genes.
The model file names no subsystems; reactions are grouped by the subsystem or pathway that their identifiers have in BiGG, VMH, KEGG or MetaCyc, so a group may be only a fragment of its pathway.

reaction | equation | compartment | EC | gene rule | PMID
acetyl-CoA:3-methyl-2-oxobutanoate C-acetyltransferase (thioester-hydrolysing, carboxymethyl-forming) | H2O + Acetyl-CoA + 3-Methyl-2-oxobutanoate → 2-Isopropylmalate + CoA + H+ | cytosol | 2.3.3.13, 4.1.3.12 | WP_072598584.1 | -
2-Isopropylmalate hydro-lyase | 2-Isopropylmalate ⇌ H2O + 2-Isopropylmaleate | cytosol | 4.2.1.33 | ((WP_072596251.1 or WP_072595531.1) and (WP_072596252.1 or WP_072595530.1)) or WP_072596252.1 or WP_072595530.1 or WP_072596251.1 or WP_072595531.1 | -
3-Isopropylmalate hydro-lyase | 3-Isopropylmalate ⇌ 2-Isopropylmaleate + H2O | cytosol | 4.2.1.33 | ((WP_072596251.1 or WP_072595531.1) and (WP_072596252.1 or WP_072595530.1)) or WP_072596252.1 or WP_072595530.1 or WP_072596251.1 or WP_072595531.1 | -
(R)-2,3-Dihydroxy-3-methylpentanoate:NADP+ oxidoreductase (isomerizing) | 2,3-Dihydroxy-3-methylvalerate + NADP ⇌ (R)-3-Hydroxy-3-methyl-2-oxopentanoate + NADPH + H+ | cytosol | 1.1.1.86 | WP_072596154.1 | -
3-Isopropylmalate:NAD+ oxidoreductase | NAD + 3-Isopropylmalate ⇌ 2-isopropyl-3-oxosuccinate + NADH + H+ | cytosol | 1.1.1.85 | WP_072595533.1 | -
2-Oxo-4-methyl-3-carboxypentanoate decarboxylation | H+ + 2-isopropyl-3-oxosuccinate → CO2 + 4MOP | cytosol | - | - | -
L-Isoleucine:NAD+ oxidoreductase(deaminating) | L-Isoleucine + H2O + NAD ⇌ NADH + NH3 + H+ + 3MOP | cytosol | 1.4.1.9 | WP_072597840.1 | -
(R)-2,3-Dihydroxy-3-methylpentanoate hydro-lyase | 2,3-Dihydroxy-3-methylvalerate → H2O + 3MOP | cytosol | 4.2.1.9 | WP_072598636.1 or WP_046193838.1 | -
(2R,3S)-3-methylmalate:NAD+ oxidoreductase | NADH + CO2 + 2-Oxobutyrate ⇌ D-erythro-3-Methylmalate + NAD | cytosol | 1.1.1.85 | WP_072595533.1 | -
(R)-2,3-Dihydroxy-3-methylbutanoate:NADP+ oxidoreductase (isomerizing) | NADP + 2,3-Dihydroxy-isovalerate ⇌ 2-Oxo-3-hydroxyisovalerate + NADPH + H+ | cytosol | 1.1.1.86 | WP_072596154.1 | -
pyruvate:2-oxobutanoate acetaldehydetransferase (decarboxylating) | Pyruvate + H+ + 2-Oxobutyrate → 2-Aceto-2-hydroxybutanoate + CO2 | cytosol | 2.2.1.6 | WP_072596152.1 or WP_072596153.1 | -